Apolipoprotein A-V (gene APOA5, UniProt Q6Q788, HMDBP10986, locus 11q23); also called Apo-AV, ApoA-V, Apolipoprotein A5, Regeneration-associated protein 3 (part 35 of 46)

Organism: Homo sapiens

Associated metabolites
TG(22:5(4Z,7Z,10Z,13Z,16Z)/24:0/20:4(8Z,11Z,14Z,17Z)) (PMID 22718631); TG(22:5(4Z,7Z,10Z,13Z,16Z)/24:0/20:5(5Z,8Z,11Z,14Z,17Z)) (PMID 22718631); TG(22:5(4Z,7Z,10Z,13Z,16Z)/24:0/22:5(7Z,10Z,13Z,16Z,19Z)) (PMID 22718631); TG(22:5(4Z,7Z,10Z,13Z,16Z)/24:0/22:6(4Z,7Z,10Z,13Z,16Z,19Z)) (PMID 22718631); TG(22:5(4Z,7Z,10Z,13Z,16Z)/24:0/O-18:0) (PMID 22718631); TG(22:5(4Z,7Z,10Z,13Z,16Z)/14:1(9Z)/22:5(4Z,7Z,10Z,13Z,16Z)) (PMID 22718631); TG(22:5(4Z,7Z,10Z,13Z,16Z)/14:1(9Z)/18:3(9Z,12Z,15Z)) (PMID 22718631); TG(22:5(4Z,7Z,10Z,13Z,16Z)/14:1(9Z)/18:4(6Z,9Z,12Z,15Z)) (PMID 22718631); TG(22:5(4Z,7Z,10Z,13Z,16Z)/14:1(9Z)/20:4(8Z,11Z,14Z,17Z)) (PMID 22718631); TG(22:5(4Z,7Z,10Z,13Z,16Z)/14:1(9Z)/20:5(5Z,8Z,11Z,14Z,17Z)) (PMID 22718631); TG(22:5(4Z,7Z,10Z,13Z,16Z)/14:1(9Z)/22:5(7Z,10Z,13Z,16Z,19Z)) (PMID 22718631); TG(22:5(4Z,7Z,10Z,13Z,16Z)/14:1(9Z)/22:6(4Z,7Z,10Z,13Z,16Z,19Z)) (PMID 22718631); TG(22:5(4Z,7Z,10Z,13Z,16Z)/14:1(9Z)/O-18:0) (PMID 22718631); TG(22:5(4Z,7Z,10Z,13Z,16Z)/16:1(9Z)/22:5(4Z,7Z,10Z,13Z,16Z)) (PMID 22718631); TG(22:5(4Z,7Z,10Z,13Z,16Z)/16:1(9Z)/18:3(9Z,12Z,15Z)) (PMID 22718631); TG(22:5(4Z,7Z,10Z,13Z,16Z)/16:1(9Z)/18:4(6Z,9Z,12Z,15Z)) (PMID 22718631); TG(22:5(4Z,7Z,10Z,13Z,16Z)/16:1(9Z)/20:4(8Z,11Z,14Z,17Z)) (PMID 22718631); TG(22:5(4Z,7Z,10Z,13Z,16Z)/16:1(9Z)/20:5(5Z,8Z,11Z,14Z,17Z)) (PMID 22718631); TG(22:5(4Z,7Z,10Z,13Z,16Z)/16:1(9Z)/22:5(7Z,10Z,13Z,16Z,19Z)) (PMID 22718631); TG(22:5(4Z,7Z,10Z,13Z,16Z)/16:1(9Z)/22:6(4Z,7Z,10Z,13Z,16Z,19Z)) (PMID 22718631); TG(22:5(4Z,7Z,10Z,13Z,16Z)/16:1(9Z)/O-18:0) (PMID 22718631); TG(22:5(4Z,7Z,10Z,13Z,16Z)/18:1(11Z)/22:5(4Z,7Z,10Z,13Z,16Z)) (PMID 22718631); TG(22:5(4Z,7Z,10Z,13Z,16Z)/18:1(11Z)/18:3(9Z,12Z,15Z)) (PMID 22718631); TG(22:5(4Z,7Z,10Z,13Z,16Z)/18:1(11Z)/18:4(6Z,9Z,12Z,15Z)) (PMID 22718631); TG(22:5(4Z,7Z,10Z,13Z,16Z)/18:1(11Z)/20:4(8Z,11Z,14Z,17Z)) (PMID 22718631); TG(22:5(4Z,7Z,10Z,13Z,16Z)/18:1(11Z)/20:5(5Z,8Z,11Z,14Z,17Z)) (PMID 22718631); TG(22:5(4Z,7Z,10Z,13Z,16Z)/18:1(11Z)/22:5(7Z,10Z,13Z,16Z,19Z)) (PMID 22718631); TG(22:5(4Z,7Z,10Z,13Z,16Z)/18:1(11Z)/22:6(4Z,7Z,10Z,13Z,16Z,19Z)) (PMID 22718631); TG(22:5(4Z,7Z,10Z,13Z,16Z)/18:1(11Z)/O-18:0) (PMID 22718631); TG(22:5(4Z,7Z,10Z,13Z,16Z)/18:1(9Z)/22:5(4Z,7Z,10Z,13Z,16Z)) (PMID 22718631); TG(22:5(4Z,7Z,10Z,13Z,16Z)/18:1(9Z)/18:3(9Z,12Z,15Z)) (PMID 22718631); TG(22:5(4Z,7Z,10Z,13Z,16Z)/18:1(9Z)/18:4(6Z,9Z,12Z,15Z)) (PMID 22718631); TG(22:5(4Z,7Z,10Z,13Z,16Z)/18:1(9Z)/20:4(8Z,11Z,14Z,17Z)) (PMID 22718631); TG(22:5(4Z,7Z,10Z,13Z,16Z)/18:1(9Z)/20:5(5Z,8Z,11Z,14Z,17Z)) (PMID 22718631); TG(22:5(4Z,7Z,10Z,13Z,16Z)/18:1(9Z)/22:5(7Z,10Z,13Z,16Z,19Z)) (PMID 22718631); TG(22:5(4Z,7Z,10Z,13Z,16Z)/18:1(9Z)/22:6(4Z,7Z,10Z,13Z,16Z,19Z)) (PMID 22718631); TG(22:5(4Z,7Z,10Z,13Z,16Z)/18:1(9Z)/O-18:0) (PMID 22718631); TG(22:5(4Z,7Z,10Z,13Z,16Z)/20:1(11Z)/22:5(4Z,7Z,10Z,13Z,16Z)) (PMID 22718631); TG(22:5(4Z,7Z,10Z,13Z,16Z)/20:1(11Z)/18:3(9Z,12Z,15Z)) (PMID 22718631); TG(22:5(4Z,7Z,10Z,13Z,16Z)/20:1(11Z)/18:4(6Z,9Z,12Z,15Z)) (PMID 22718631); TG(22:5(4Z,7Z,10Z,13Z,16Z)/20:1(11Z)/20:4(8Z,11Z,14Z,17Z)) (PMID 22718631); TG(22:5(4Z,7Z,10Z,13Z,16Z)/20:1(11Z)/20:5(5Z,8Z,11Z,14Z,17Z)) (PMID 22718631); TG(22:5(4Z,7Z,10Z,13Z,16Z)/20:1(11Z)/22:5(7Z,10Z,13Z,16Z,19Z)) (PMID 22718631); TG(22:5(4Z,7Z,10Z,13Z,16Z)/20:1(11Z)/22:6(4Z,7Z,10Z,13Z,16Z,19Z)) (PMID 22718631); TG(22:5(4Z,7Z,10Z,13Z,16Z)/20:1(11Z)/O-18:0) (PMID 22718631); TG(22:5(4Z,7Z,10Z,13Z,16Z)/20:3(5Z,8Z,11Z)/22:5(4Z,7Z,10Z,13Z,16Z)) (PMID 22718631); TG(22:5(4Z,7Z,10Z,13Z,16Z)/20:3(5Z,8Z,11Z)/18:3(9Z,12Z,15Z)) (PMID 22718631); TG(22:5(4Z,7Z,10Z,13Z,16Z)/20:3(5Z,8Z,11Z)/18:4(6Z,9Z,12Z,15Z)) (PMID 22718631); TG(22:5(4Z,7Z,10Z,13Z,16Z)/20:3(5Z,8Z,11Z)/20:4(8Z,11Z,14Z,17Z)) (PMID 22718631); TG(22:5(4Z,7Z,10Z,13Z,16Z)/20:3(5Z,8Z,11Z)/20:5(5Z,8Z,11Z,14Z,17Z)) (PMID 22718631); TG(22:5(4Z,7Z,10Z,13Z,16Z)/20:3(5Z,8Z,11Z)/22:5(7Z,10Z,13Z,16Z,19Z)) (PMID 22718631); TG(22:5(4Z,7Z,10Z,13Z,16Z)/20:3(5Z,8Z,11Z)/22:6(4Z,7Z,10Z,13Z,16Z,19Z)) (PMID 22718631); TG(22:5(4Z,7Z,10Z,13Z,16Z)/20:3(5Z,8Z,11Z)/O-18:0) (PMID 22718631); TG(22:5(4Z,7Z,10Z,13Z,16Z)/22:1(13Z)/22:5(4Z,7Z,10Z,13Z,16Z)) (PMID 22718631); TG(22:5(4Z,7Z,10Z,13Z,16Z)/22:1(13Z)/18:3(9Z,12Z,15Z)) (PMID 22718631); TG(22:5(4Z,7Z,10Z,13Z,16Z)/22:1(13Z)/18:4(6Z,9Z,12Z,15Z)) (PMID 22718631); TG(22:5(4Z,7Z,10Z,13Z,16Z)/22:1(13Z)/20:4(8Z,11Z,14Z,17Z)) (PMID 22718631); TG(22:5(4Z,7Z,10Z,13Z,16Z)/22:1(13Z)/20:5(5Z,8Z,11Z,14Z,17Z)) (PMID 22718631); TG(22:5(4Z,7Z,10Z,13Z,16Z)/22:1(13Z)/22:5(7Z,10Z,13Z,16Z,19Z)) (PMID 22718631); TG(22:5(4Z,7Z,10Z,13Z,16Z)/22:1(13Z)/22:6(4Z,7Z,10Z,13Z,16Z,19Z)) (PMID 22718631); TG(22:5(4Z,7Z,10Z,13Z,16Z)/22:1(13Z)/O-18:0) (PMID 22718631); TG(22:5(4Z,7Z,10Z,13Z,16Z)/24:1(15Z)/22:5(4Z,7Z,10Z,13Z,16Z)) (PMID 22718631); TG(22:5(4Z,7Z,10Z,13Z,16Z)/24:1(15Z)/18:3(9Z,12Z,15Z)) (PMID 22718631); TG(22:5(4Z,7Z,10Z,13Z,16Z)/24:1(15Z)/18:4(6Z,9Z,12Z,15Z)) (PMID 22718631); TG(22:5(4Z,7Z,10Z,13Z,16Z)/24:1(15Z)/20:4(8Z,11Z,14Z,17Z)) (PMID 22718631); TG(22:5(4Z,7Z,10Z,13Z,16Z)/24:1(15Z)/20:5(5Z,8Z,11Z,14Z,17Z)) (PMID 22718631); TG(22:5(4Z,7Z,10Z,13Z,16Z)/24:1(15Z)/22:5(7Z,10Z,13Z,16Z,19Z)) (PMID 22718631); TG(22:5(4Z,7Z,10Z,13Z,16Z)/24:1(15Z)/22:6(4Z,7Z,10Z,13Z,16Z,19Z)) (PMID 22718631); TG(22:5(4Z,7Z,10Z,13Z,16Z)/24:1(15Z)/O-18:0) (PMID 22718631); TG(22:5(4Z,7Z,10Z,13Z,16Z)/18:2(9Z,12Z)/22:5(4Z,7Z,10Z,13Z,16Z)) (PMID 22718631); TG(22:5(4Z,7Z,10Z,13Z,16Z)/18:2(9Z,12Z)/18:3(9Z,12Z,15Z)) (PMID 22718631); TG(22:5(4Z,7Z,10Z,13Z,16Z)/18:2(9Z,12Z)/18:4(6Z,9Z,12Z,15Z)) (PMID 22718631); TG(22:5(4Z,7Z,10Z,13Z,16Z)/18:2(9Z,12Z)/20:4(8Z,11Z,14Z,17Z)) (PMID 22718631); TG(22:5(4Z,7Z,10Z,13Z,16Z)/18:2(9Z,12Z)/20:5(5Z,8Z,11Z,14Z,17Z)) (PMID 22718631); TG(22:5(4Z,7Z,10Z,13Z,16Z)/18:2(9Z,12Z)/22:5(7Z,10Z,13Z,16Z,19Z)) (PMID 22718631); TG(22:5(4Z,7Z,10Z,13Z,16Z)/18:2(9Z,12Z)/22:6(4Z,7Z,10Z,13Z,16Z,19Z)) (PMID 22718631); TG(22:5(4Z,7Z,10Z,13Z,16Z)/18:2(9Z,12Z)/O-18:0) (PMID 22718631); TG(22:5(4Z,7Z,10Z,13Z,16Z)/18:3(6Z,9Z,12Z)/22:5(4Z,7Z,10Z,13Z,16Z)) (PMID 22718631); TG(22:5(4Z,7Z,10Z,13Z,16Z)/18:3(6Z,9Z,12Z)/18:3(9Z,12Z,15Z)) (PMID 22718631); TG(22:5(4Z,7Z,10Z,13Z,16Z)/18:3(6Z,9Z,12Z)/18:4(6Z,9Z,12Z,15Z)) (PMID 22718631); TG(22:5(4Z,7Z,10Z,13Z,16Z)/18:3(6Z,9Z,12Z)/20:4(8Z,11Z,14Z,17Z)) (PMID 22718631); TG(22:5(4Z,7Z,10Z,13Z,16Z)/18:3(6Z,9Z,12Z)/20:5(5Z,8Z,11Z,14Z,17Z)) (PMID 22718631); TG(22:5(4Z,7Z,10Z,13Z,16Z)/18:3(6Z,9Z,12Z)/22:5(7Z,10Z,13Z,16Z,19Z)) (PMID 22718631); TG(22:5(4Z,7Z,10Z,13Z,16Z)/18:3(6Z,9Z,12Z)/22:6(4Z,7Z,10Z,13Z,16Z,19Z)) (PMID 22718631); TG(22:5(4Z,7Z,10Z,13Z,16Z)/18:3(6Z,9Z,12Z)/O-18:0) (PMID 22718631); TG(22:5(4Z,7Z,10Z,13Z,16Z)/20:2n6/22:5(4Z,7Z,10Z,13Z,16Z)) (PMID 22718631); TG(22:5(4Z,7Z,10Z,13Z,16Z)/20:2n6/18:3(9Z,12Z,15Z)) (PMID 22718631); TG(22:5(4Z,7Z,10Z,13Z,16Z)/20:2n6/18:4(6Z,9Z,12Z,15Z)) (PMID 22718631); TG(22:5(4Z,7Z,10Z,13Z,16Z)/20:2n6/20:4(8Z,11Z,14Z,17Z)) (PMID 22718631); TG(22:5(4Z,7Z,10Z,13Z,16Z)/20:2n6/20:5(5Z,8Z,11Z,14Z,17Z)) (PMID 22718631); TG(22:5(4Z,7Z,10Z,13Z,16Z)/20:2n6/22:5(7Z,10Z,13Z,16Z,19Z)) (PMID 22718631); TG(22:5(4Z,7Z,10Z,13Z,16Z)/20:2n6/22:6(4Z,7Z,10Z,13Z,16Z,19Z)) (PMID 22718631); TG(22:5(4Z,7Z,10Z,13Z,16Z)/20:2n6/O-18:0) (PMID 22718631); TG(22:5(4Z,7Z,10Z,13Z,16Z)/20:3n6/22:5(4Z,7Z,10Z,13Z,16Z)) (PMID 22718631); TG(22:5(4Z,7Z,10Z,13Z,16Z)/20:3n6/18:3(9Z,12Z,15Z)) (PMID 22718631); TG(22:5(4Z,7Z,10Z,13Z,16Z)/20:3n6/18:4(6Z,9Z,12Z,15Z)) (PMID 22718631); TG(22:5(4Z,7Z,10Z,13Z,16Z)/20:3n6/20:4(8Z,11Z,14Z,17Z)) (PMID 22718631); TG(22:5(4Z,7Z,10Z,13Z,16Z)/20:3n6/20:5(5Z,8Z,11Z,14Z,17Z)) (PMID 22718631); TG(22:5(4Z,7Z,10Z,13Z,16Z)/20:3n6/22:5(7Z,10Z,13Z,16Z,19Z)) (PMID 22718631); TG(22:5(4Z,7Z,10Z,13Z,16Z)/20:3n6/22:6(4Z,7Z,10Z,13Z,16Z,19Z)) (PMID 22718631); TG(22:5(4Z,7Z,10Z,13Z,16Z)/20:3n6/O-18:0) (PMID 22718631); TG(22:5(4Z,7Z,10Z,13Z,16Z)/20:4(5Z,8Z,11Z,14Z)/22:5(4Z,7Z,10Z,13Z,16Z)) (PMID 22718631); TG(22:5(4Z,7Z,10Z,13Z,16Z)/20:4(5Z,8Z,11Z,14Z)/18:3(9Z,12Z,15Z)) (PMID 22718631); TG(22:5(4Z,7Z,10Z,13Z,16Z)/20:4(5Z,8Z,11Z,14Z)/18:4(6Z,9Z,12Z,15Z)) (PMID 22718631); TG(22:5(4Z,7Z,10Z,13Z,16Z)/20:4(5Z,8Z,11Z,14Z)/20:4(8Z,11Z,14Z,17Z)) (PMID 22718631); TG(22:5(4Z,7Z,10Z,13Z,16Z)/20:4(5Z,8Z,11Z,14Z)/20:5(5Z,8Z,11Z,14Z,17Z)) (PMID 22718631); TG(22:5(4Z,7Z,10Z,13Z,16Z)/20:4(5Z,8Z,11Z,14Z)/22:5(7Z,10Z,13Z,16Z,19Z)) (PMID 22718631); TG(22:5(4Z,7Z,10Z,13Z,16Z)/20:4(5Z,8Z,11Z,14Z)/22:6(4Z,7Z,10Z,13Z,16Z,19Z)) (PMID 22718631); TG(22:5(4Z,7Z,10Z,13Z,16Z)/20:4(5Z,8Z,11Z,14Z)/O-18:0) (PMID 22718631); TG(22:5(4Z,7Z,10Z,13Z,16Z)/22:2(13Z,16Z)/22:5(4Z,7Z,10Z,13Z,16Z)) (PMID 22718631); TG(22:5(4Z,7Z,10Z,13Z,16Z)/22:2(13Z,16Z)/18:3(9Z,12Z,15Z)) (PMID 22718631); TG(22:5(4Z,7Z,10Z,13Z,16Z)/22:2(13Z,16Z)/18:4(6Z,9Z,12Z,15Z)) (PMID 22718631); TG(22:5(4Z,7Z,10Z,13Z,16Z)/22:2(13Z,16Z)/20:4(8Z,11Z,14Z,17Z)) (PMID 22718631); TG(22:5(4Z,7Z,10Z,13Z,16Z)/22:2(13Z,16Z)/20:5(5Z,8Z,11Z,14Z,17Z)) (PMID 22718631); TG(22:5(4Z,7Z,10Z,13Z,16Z)/22:2(13Z,16Z)/22:5(7Z,10Z,13Z,16Z,19Z)) (PMID 22718631); TG(22:5(4Z,7Z,10Z,13Z,16Z)/22:2(13Z,16Z)/22:6(4Z,7Z,10Z,13Z,16Z,19Z)) (PMID 22718631); TG(22:5(4Z,7Z,10Z,13Z,16Z)/22:2(13Z,16Z)/O-18:0) (PMID 22718631); TG(22:5(4Z,7Z,10Z,13Z,16Z)/22:4(7Z,10Z,13Z,16Z)/22:5(4Z,7Z,10Z,13Z,16Z)) (PMID 22718631); TG(22:5(4Z,7Z,10Z,13Z,16Z)/22:4(7Z,10Z,13Z,16Z)/18:3(9Z,12Z,15Z)) (PMID 22718631); TG(22:5(4Z,7Z,10Z,13Z,16Z)/22:4(7Z,10Z,13Z,16Z)/18:4(6Z,9Z,12Z,15Z)) (PMID 22718631); TG(22:5(4Z,7Z,10Z,13Z,16Z)/22:4(7Z,10Z,13Z,16Z)/20:4(8Z,11Z,14Z,17Z)) (PMID 22718631); TG(22:5(4Z,7Z,10Z,13Z,16Z)/22:4(7Z,10Z,13Z,16Z)/20:5(5Z,8Z,11Z,14Z,17Z)) (PMID 22718631); TG(22:5(4Z,7Z,10Z,13Z,16Z)/22:4(7Z,10Z,13Z,16Z)/22:5(7Z,10Z,13Z,16Z,19Z)) (PMID 22718631); TG(22:5(4Z,7Z,10Z,13Z,16Z)/22:4(7Z,10Z,13Z,16Z)/22:6(4Z,7Z,10Z,13Z,16Z,19Z)) (PMID 22718631); TG(22:5(4Z,7Z,10Z,13Z,16Z)/22:4(7Z,10Z,13Z,16Z)/O-18:0) (PMID 22718631); TG(22:5(4Z,7Z,10Z,13Z,16Z)/22:5(4Z,7Z,10Z,13Z,16Z)/22:5(4Z,7Z,10Z,13Z,16Z)) (PMID 22718631); TG(22:5(4Z,7Z,10Z,13Z,16Z)/22:5(4Z,7Z,10Z,13Z,16Z)/18:3(9Z,12Z,15Z)) (PMID 22718631); TG(22:5(4Z,7Z,10Z,13Z,16Z)/22:5(4Z,7Z,10Z,13Z,16Z)/18:4(6Z,9Z,12Z,15Z)) (PMID 22718631); TG(22:5(4Z,7Z,10Z,13Z,16Z)/22:5(4Z,7Z,10Z,13Z,16Z)/20:4(8Z,11Z,14Z,17Z)) (PMID 22718631); TG(22:5(4Z,7Z,10Z,13Z,16Z)/22:5(4Z,7Z,10Z,13Z,16Z)/20:5(5Z,8Z,11Z,14Z,17Z)) (PMID 22718631); TG(22:5(4Z,7Z,10Z,13Z,16Z)/22:5(4Z,7Z,10Z,13Z,16Z)/22:5(7Z,10Z,13Z,16Z,19Z)) (PMID 22718631); TG(22:5(4Z,7Z,10Z,13Z,16Z)/22:5(4Z,7Z,10Z,13Z,16Z)/22:6(4Z,7Z,10Z,13Z,16Z,19Z)) (PMID 22718631); TG(22:5(4Z,7Z,10Z,13Z,16Z)/22:5(4Z,7Z,10Z,13Z,16Z)/O-18:0) (PMID 22718631); TG(22:5(4Z,7Z,10Z,13Z,16Z)/18:3(9Z,12Z,15Z)/22:5(4Z,7Z,10Z,13Z,16Z)) (PMID 22718631); TG(22:5(4Z,7Z,10Z,13Z,16Z)/18:3(9Z,12Z,15Z)/18:3(9Z,12Z,15Z)) (PMID 22718631); TG(22:5(4Z,7Z,10Z,13Z,16Z)/18:3(9Z,12Z,15Z)/18:4(6Z,9Z,12Z,15Z)) (PMID 22718631); TG(22:5(4Z,7Z,10Z,13Z,16Z)/18:3(9Z,12Z,15Z)/20:4(8Z,11Z,14Z,17Z)) (PMID 22718631); TG(22:5(4Z,7Z,10Z,13Z,16Z)/18:3(9Z,12Z,15Z)/20:5(5Z,8Z,11Z,14Z,17Z)) (PMID 22718631); TG(22:5(4Z,7Z,10Z,13Z,16Z)/18:3(9Z,12Z,15Z)/22:5(7Z,10Z,13Z,16Z,19Z)) (PMID 22718631); TG(22:5(4Z,7Z,10Z,13Z,16Z)/18:3(9Z,12Z,15Z)/22:6(4Z,7Z,10Z,13Z,16Z,19Z)) (PMID 22718631); TG(22:5(4Z,7Z,10Z,13Z,16Z)/18:3(9Z,12Z,15Z)/O-18:0) (PMID 22718631); TG(22:5(4Z,7Z,10Z,13Z,16Z)/18:4(6Z,9Z,12Z,15Z)/22:5(4Z,7Z,10Z,13Z,16Z)) (PMID 22718631); TG(22:5(4Z,7Z,10Z,13Z,16Z)/18:4(6Z,9Z,12Z,15Z)/18:3(9Z,12Z,15Z)) (PMID 22718631); TG(22:5(4Z,7Z,10Z,13Z,16Z)/18:4(6Z,9Z,12Z,15Z)/18:4(6Z,9Z,12Z,15Z)) (PMID 22718631); TG(22:5(4Z,7Z,10Z,13Z,16Z)/18:4(6Z,9Z,12Z,15Z)/20:4(8Z,11Z,14Z,17Z)) (PMID 22718631); TG(22:5(4Z,7Z,10Z,13Z,16Z)/18:4(6Z,9Z,12Z,15Z)/20:5(5Z,8Z,11Z,14Z,17Z)) (PMID 22718631); TG(22:5(4Z,7Z,10Z,13Z,16Z)/18:4(6Z,9Z,12Z,15Z)/22:5(7Z,10Z,13Z,16Z,19Z)) (PMID 22718631); TG(22:5(4Z,7Z,10Z,13Z,16Z)/18:4(6Z,9Z,12Z,15Z)/22:6(4Z,7Z,10Z,13Z,16Z,19Z)) (PMID 22718631); TG(22:5(4Z,7Z,10Z,13Z,16Z)/18:4(6Z,9Z,12Z,15Z)/O-18:0) (PMID 22718631); TG(22:5(4Z,7Z,10Z,13Z,16Z)/20:4(8Z,11Z,14Z,17Z)/22:5(4Z,7Z,10Z,13Z,16Z)) (PMID 22718631); TG(22:5(4Z,7Z,10Z,13Z,16Z)/20:4(8Z,11Z,14Z,17Z)/18:3(9Z,12Z,15Z)) (PMID 22718631); TG(22:5(4Z,7Z,10Z,13Z,16Z)/20:4(8Z,11Z,14Z,17Z)/18:4(6Z,9Z,12Z,15Z)) (PMID 22718631); TG(22:5(4Z,7Z,10Z,13Z,16Z)/20:4(8Z,11Z,14Z,17Z)/20:4(8Z,11Z,14Z,17Z)) (PMID 22718631); TG(22:5(4Z,7Z,10Z,13Z,16Z)/20:4(8Z,11Z,14Z,17Z)/20:5(5Z,8Z,11Z,14Z,17Z)) (PMID 22718631); TG(22:5(4Z,7Z,10Z,13Z,16Z)/20:4(8Z,11Z,14Z,17Z)/22:5(7Z,10Z,13Z,16Z,19Z)) (PMID 22718631); TG(22:5(4Z,7Z,10Z,13Z,16Z)/20:4(8Z,11Z,14Z,17Z)/22:6(4Z,7Z,10Z,13Z,16Z,19Z)) (PMID 22718631); TG(22:5(4Z,7Z,10Z,13Z,16Z)/20:4(8Z,11Z,14Z,17Z)/O-18:0) (PMID 22718631); TG(22:5(4Z,7Z,10Z,13Z,16Z)/20:5(5Z,8Z,11Z,14Z,17Z)/22:5(4Z,7Z,10Z,13Z,16Z)) (PMID 22718631); TG(22:5(4Z,7Z,10Z,13Z,16Z)/20:5(5Z,8Z,11Z,14Z,17Z)/18:3(9Z,12Z,15Z)) (PMID 22718631); TG(22:5(4Z,7Z,10Z,13Z,16Z)/20:5(5Z,8Z,11Z,14Z,17Z)/18:4(6Z,9Z,12Z,15Z)) (PMID 22718631); TG(22:5(4Z,7Z,10Z,13Z,16Z)/20:5(5Z,8Z,11Z,14Z,17Z)/20:4(8Z,11Z,14Z,17Z)) (PMID 22718631); TG(22:5(4Z,7Z,10Z,13Z,16Z)/20:5(5Z,8Z,11Z,14Z,17Z)/20:5(5Z,8Z,11Z,14Z,17Z)) (PMID 22718631); TG(22:5(4Z,7Z,10Z,13Z,16Z)/20:5(5Z,8Z,11Z,14Z,17Z)/22:5(7Z,10Z,13Z,16Z,19Z)) (PMID 22718631); TG(22:5(4Z,7Z,10Z,13Z,16Z)/20:5(5Z,8Z,11Z,14Z,17Z)/22:6(4Z,7Z,10Z,13Z,16Z,19Z)) (PMID 22718631); TG(22:5(4Z,7Z,10Z,13Z,16Z)/20:5(5Z,8Z,11Z,14Z,17Z)/O-18:0) (PMID 22718631); TG(22:5(4Z,7Z,10Z,13Z,16Z)/22:5(7Z,10Z,13Z,16Z,19Z)/22:5(4Z,7Z,10Z,13Z,16Z)) (PMID 22718631); TG(22:5(4Z,7Z,10Z,13Z,16Z)/22:5(7Z,10Z,13Z,16Z,19Z)/18:3(9Z,12Z,15Z)) (PMID 22718631); TG(22:5(4Z,7Z,10Z,13Z,16Z)/22:5(7Z,10Z,13Z,16Z,19Z)/18:4(6Z,9Z,12Z,15Z)) (PMID 22718631); TG(22:5(4Z,7Z,10Z,13Z,16Z)/22:5(7Z,10Z,13Z,16Z,19Z)/20:4(8Z,11Z,14Z,17Z)) (PMID 22718631); TG(22:5(4Z,7Z,10Z,13Z,16Z)/22:5(7Z,10Z,13Z,16Z,19Z)/20:5(5Z,8Z,11Z,14Z,17Z)) (PMID 22718631); TG(22:5(4Z,7Z,10Z,13Z,16Z)/22:5(7Z,10Z,13Z,16Z,19Z)/22:5(7Z,10Z,13Z,16Z,19Z)) (PMID 22718631); TG(22:5(4Z,7Z,10Z,13Z,16Z)/22:5(7Z,10Z,13Z,16Z,19Z)/22:6(4Z,7Z,10Z,13Z,16Z,19Z)) (PMID 22718631); TG(22:5(4Z,7Z,10Z,13Z,16Z)/22:5(7Z,10Z,13Z,16Z,19Z)/O-18:0) (PMID 22718631); TG(22:5(4Z,7Z,10Z,13Z,16Z)/22:6(4Z,7Z,10Z,13Z,16Z,19Z)/22:5(4Z,7Z,10Z,13Z,16Z)) (PMID 22718631); TG(22:5(4Z,7Z,10Z,13Z,16Z)/22:6(4Z,7Z,10Z,13Z,16Z,19Z)/18:3(9Z,12Z,15Z)) (PMID 22718631); TG(22:5(4Z,7Z,10Z,13Z,16Z)/22:6(4Z,7Z,10Z,13Z,16Z,19Z)/18:4(6Z,9Z,12Z,15Z)) (PMID 22718631); TG(22:5(4Z,7Z,10Z,13Z,16Z)/22:6(4Z,7Z,10Z,13Z,16Z,19Z)/20:4(8Z,11Z,14Z,17Z)) (PMID 22718631); TG(22:5(4Z,7Z,10Z,13Z,16Z)/22:6(4Z,7Z,10Z,13Z,16Z,19Z)/20:5(5Z,8Z,11Z,14Z,17Z)) (PMID 22718631); TG(22:5(4Z,7Z,10Z,13Z,16Z)/22:6(4Z,7Z,10Z,13Z,16Z,19Z)/22:5(7Z,10Z,13Z,16Z,19Z)) (PMID 22718631); TG(22:5(4Z,7Z,10Z,13Z,16Z)/22:6(4Z,7Z,10Z,13Z,16Z,19Z)/22:6(4Z,7Z,10Z,13Z,16Z,19Z)) (PMID 22718631); TG(22:5(4Z,7Z,10Z,13Z,16Z)/22:6(4Z,7Z,10Z,13Z,16Z,19Z)/O-18:0) (PMID 22718631); TG(22:5(4Z,7Z,10Z,13Z,16Z)/O-18:0/22:5(4Z,7Z,10Z,13Z,16Z)) (PMID 22718631); TG(22:5(4Z,7Z,10Z,13Z,16Z)/O-18:0/18:3(9Z,12Z,15Z)) (PMID 22718631); TG(22:5(4Z,7Z,10Z,13Z,16Z)/O-18:0/18:4(6Z,9Z,12Z,15Z)) (PMID 22718631); TG(22:5(4Z,7Z,10Z,13Z,16Z)/O-18:0/20:4(8Z,11Z,14Z,17Z)) (PMID 22718631); TG(22:5(4Z,7Z,10Z,13Z,16Z)/O-18:0/20:5(5Z,8Z,11Z,14Z,17Z)) (PMID 22718631); TG(22:5(4Z,7Z,10Z,13Z,16Z)/O-18:0/22:5(7Z,10Z,13Z,16Z,19Z)) (PMID 22718631); TG(22:5(4Z,7Z,10Z,13Z,16Z)/O-18:0/22:6(4Z,7Z,10Z,13Z,16Z,19Z)) (PMID 22718631); TG(18:3(9Z,12Z,15Z)/14:0/18:4(6Z,9Z,12Z,15Z)) (PMID 22718631); TG(18:3(9Z,12Z,15Z)/14:0/20:4(8Z,11Z,14Z,17Z)) (PMID 22718631); TG(18:3(9Z,12Z,15Z)/14:0/20:5(5Z,8Z,11Z,14Z,17Z)) (PMID 22718631); TG(18:3(9Z,12Z,15Z)/14:0/22:5(7Z,10Z,13Z,16Z,19Z)) (PMID 22718631); TG(18:3(9Z,12Z,15Z)/14:0/O-18:0) (PMID 22718631); TG(18:3(9Z,12Z,15Z)/15:0/18:3(9Z,12Z,15Z)) (PMID 22718631); TG(18:3(9Z,12Z,15Z)/15:0/18:4(6Z,9Z,12Z,15Z)) (PMID 22718631); TG(18:3(9Z,12Z,15Z)/15:0/20:4(8Z,11Z,14Z,17Z)) (PMID 22718631); TG(18:3(9Z,12Z,15Z)/15:0/20:5(5Z,8Z,11Z,14Z,17Z)) (PMID 22718631); TG(18:3(9Z,12Z,15Z)/15:0/22:5(7Z,10Z,13Z,16Z,19Z)) (PMID 22718631); TG(18:3(9Z,12Z,15Z)/15:0/22:6(4Z,7Z,10Z,13Z,16Z,19Z)) (PMID 22718631); TG(18:3(9Z,12Z,15Z)/15:0/O-18:0) (PMID 22718631); TG(18:3(9Z,12Z,15Z)/16:0/18:4(6Z,9Z,12Z,15Z)) (PMID 22718631); TG(18:3(9Z,12Z,15Z)/16:0/20:4(8Z,11Z,14Z,17Z)) (PMID 22718631); TG(18:3(9Z,12Z,15Z)/16:0/20:5(5Z,8Z,11Z,14Z,17Z)) (PMID 22718631); TG(18:3(9Z,12Z,15Z)/16:0/22:5(7Z,10Z,13Z,16Z,19Z)) (PMID 22718631); TG(18:3(9Z,12Z,15Z)/16:0/O-18:0) (PMID 22718631); TG(18:3(9Z,12Z,15Z)/18:0/18:4(6Z,9Z,12Z,15Z)) (PMID 22718631); TG(18:3(9Z,12Z,15Z)/18:0/20:4(8Z,11Z,14Z,17Z)) (PMID 22718631); TG(18:3(9Z,12Z,15Z)/18:0/20:5(5Z,8Z,11Z,14Z,17Z)) (PMID 22718631); TG(18:3(9Z,12Z,15Z)/18:0/22:5(7Z,10Z,13Z,16Z,19Z)) (PMID 22718631); TG(18:3(9Z,12Z,15Z)/18:0/22:6(4Z,7Z,10Z,13Z,16Z,19Z)) (PMID 22718631); TG(18:3(9Z,12Z,15Z)/18:0/O-18:0) (PMID 22718631); TG(18:3(9Z,12Z,15Z)/20:0/18:3(9Z,12Z,15Z)) (PMID 22718631); TG(18:3(9Z,12Z,15Z)/20:0/18:4(6Z,9Z,12Z,15Z)) (PMID 22718631); TG(18:3(9Z,12Z,15Z)/20:0/20:4(8Z,11Z,14Z,17Z)) (PMID 22718631); TG(18:3(9Z,12Z,15Z)/20:0/20:5(5Z,8Z,11Z,14Z,17Z)) (PMID 22718631); TG(18:3(9Z,12Z,15Z)/20:0/22:5(7Z,10Z,13Z,16Z,19Z)) (PMID 22718631); TG(18:3(9Z,12Z,15Z)/20:0/22:6(4Z,7Z,10Z,13Z,16Z,19Z)) (PMID 22718631); TG(18:3(9Z,12Z,15Z)/20:0/O-18:0) (PMID 22718631); TG(18:3(9Z,12Z,15Z)/22:0/18:3(9Z,12Z,15Z)) (PMID 22718631); TG(18:3(9Z,12Z,15Z)/22:0/18:4(6Z,9Z,12Z,15Z)) (PMID 22718631); TG(18:3(9Z,12Z,15Z)/22:0/20:4(8Z,11Z,14Z,17Z)) (PMID 22718631); TG(18:3(9Z,12Z,15Z)/22:0/20:5(5Z,8Z,11Z,14Z,17Z)) (PMID 22718631); TG(18:3(9Z,12Z,15Z)/22:0/22:5(7Z,10Z,13Z,16Z,19Z)) (PMID 22718631); TG(18:3(9Z,12Z,15Z)/22:0/22:6(4Z,7Z,10Z,13Z,16Z,19Z)) (PMID 22718631); TG(18:3(9Z,12Z,15Z)/22:0/O-18:0) (PMID 22718631); TG(18:3(9Z,12Z,15Z)/24:0/18:3(9Z,12Z,15Z)) (PMID 22718631); TG(18:3(9Z,12Z,15Z)/24:0/18:4(6Z,9Z,12Z,15Z)) (PMID 22718631); TG(18:3(9Z,12Z,15Z)/24:0/20:4(8Z,11Z,14Z,17Z)) (PMID 22718631); TG(18:3(9Z,12Z,15Z)/24:0/20:5(5Z,8Z,11Z,14Z,17Z)) (PMID 22718631); TG(18:3(9Z,12Z,15Z)/24:0/22:5(7Z,10Z,13Z,16Z,19Z)) (PMID 22718631); TG(18:3(9Z,12Z,15Z)/24:0/22:6(4Z,7Z,10Z,13Z,16Z,19Z)) (PMID 22718631); TG(18:3(9Z,12Z,15Z)/24:0/O-18:0) (PMID 22718631); TG(18:3(9Z,12Z,15Z)/14:1(9Z)/18:3(9Z,12Z,15Z)) (PMID 22718631); TG(18:3(9Z,12Z,15Z)/14:1(9Z)/18:4(6Z,9Z,12Z,15Z)) (PMID 22718631); TG(18:3(9Z,12Z,15Z)/14:1(9Z)/20:4(8Z,11Z,14Z,17Z)) (PMID 22718631); TG(18:3(9Z,12Z,15Z)/14:1(9Z)/20:5(5Z,8Z,11Z,14Z,17Z)) (PMID 22718631); TG(18:3(9Z,12Z,15Z)/14:1(9Z)/22:5(7Z,10Z,13Z,16Z,19Z)) (PMID 22718631); TG(18:3(9Z,12Z,15Z)/14:1(9Z)/22:6(4Z,7Z,10Z,13Z,16Z,19Z)) (PMID 22718631); TG(18:3(9Z,12Z,15Z)/14:1(9Z)/O-18:0) (PMID 22718631); TG(18:3(9Z,12Z,15Z)/16:1(9Z)/18:3(9Z,12Z,15Z)) (PMID 22718631); TG(18:3(9Z,12Z,15Z)/16:1(9Z)/18:4(6Z,9Z,12Z,15Z)) (PMID 22718631); TG(18:3(9Z,12Z,15Z)/16:1(9Z)/20:4(8Z,11Z,14Z,17Z)) (PMID 22718631); TG(18:3(9Z,12Z,15Z)/16:1(9Z)/20:5(5Z,8Z,11Z,14Z,17Z)) (PMID 22718631); TG(18:3(9Z,12Z,15Z)/16:1(9Z)/22:5(7Z,10Z,13Z,16Z,19Z)) (PMID 22718631); TG(18:3(9Z,12Z,15Z)/16:1(9Z)/22:6(4Z,7Z,10Z,13Z,16Z,19Z)) (PMID 22718631); TG(18:3(9Z,12Z,15Z)/16:1(9Z)/O-18:0) (PMID 22718631); TG(18:3(9Z,12Z,15Z)/18:1(11Z)/18:4(6Z,9Z,12Z,15Z)) (PMID 22718631); TG(18:3(9Z,12Z,15Z)/18:1(11Z)/20:4(8Z,11Z,14Z,17Z)) (PMID 22718631); TG(18:3(9Z,12Z,15Z)/18:1(11Z)/20:5(5Z,8Z,11Z,14Z,17Z)) (PMID 22718631); TG(18:3(9Z,12Z,15Z)/18:1(11Z)/22:5(7Z,10Z,13Z,16Z,19Z)) (PMID 22718631); TG(18:3(9Z,12Z,15Z)/18:1(11Z)/22:6(4Z,7Z,10Z,13Z,16Z,19Z)) (PMID 22718631); TG(18:3(9Z,12Z,15Z)/18:1(11Z)/O-18:0) (PMID 22718631); TG(18:3(9Z,12Z,15Z)/18:1(9Z)/18:4(6Z,9Z,12Z,15Z)) (PMID 22718631); TG(18:3(9Z,12Z,15Z)/18:1(9Z)/20:4(8Z,11Z,14Z,17Z)) (PMID 22718631); TG(18:3(9Z,12Z,15Z)/18:1(9Z)/O-18:0) (PMID 22718631); TG(18:3(9Z,12Z,15Z)/20:1(11Z)/18:3(9Z,12Z,15Z)) (PMID 22718631); TG(18:3(9Z,12Z,15Z)/20:1(11Z)/18:4(6Z,9Z,12Z,15Z)) (PMID 22718631); TG(18:3(9Z,12Z,15Z)/20:1(11Z)/20:4(8Z,11Z,14Z,17Z)) (PMID 22718631); TG(18:3(9Z,12Z,15Z)/20:1(11Z)/20:5(5Z,8Z,11Z,14Z,17Z)) (PMID 22718631); TG(18:3(9Z,12Z,15Z)/20:1(11Z)/22:5(7Z,10Z,13Z,16Z,19Z)) (PMID 22718631); TG(18:3(9Z,12Z,15Z)/20:1(11Z)/22:6(4Z,7Z,10Z,13Z,16Z,19Z)) (PMID 22718631); TG(18:3(9Z,12Z,15Z)/20:1(11Z)/O-18:0) (PMID 22718631); TG(18:3(9Z,12Z,15Z)/20:3(5Z,8Z,11Z)/18:3(9Z,12Z,15Z)) (PMID 22718631); TG(18:3(9Z,12Z,15Z)/20:3(5Z,8Z,11Z)/18:4(6Z,9Z,12Z,15Z)) (PMID 22718631); TG(18:3(9Z,12Z,15Z)/20:3(5Z,8Z,11Z)/20:4(8Z,11Z,14Z,17Z)) (PMID 22718631); TG(18:3(9Z,12Z,15Z)/20:3(5Z,8Z,11Z)/20:5(5Z,8Z,11Z,14Z,17Z)) (PMID 22718631); TG(18:3(9Z,12Z,15Z)/20:3(5Z,8Z,11Z)/22:5(7Z,10Z,13Z,16Z,19Z)) (PMID 22718631); TG(18:3(9Z,12Z,15Z)/20:3(5Z,8Z,11Z)/22:6(4Z,7Z,10Z,13Z,16Z,19Z)) (PMID 22718631); TG(18:3(9Z,12Z,15Z)/20:3(5Z,8Z,11Z)/O-18:0) (PMID 22718631); TG(18:3(9Z,12Z,15Z)/22:1(13Z)/18:3(9Z,12Z,15Z)) (PMID 22718631); TG(18:3(9Z,12Z,15Z)/22:1(13Z)/18:4(6Z,9Z,12Z,15Z)) (PMID 22718631); TG(18:3(9Z,12Z,15Z)/22:1(13Z)/20:4(8Z,11Z,14Z,17Z)) (PMID 22718631); TG(18:3(9Z,12Z,15Z)/22:1(13Z)/20:5(5Z,8Z,11Z,14Z,17Z)) (PMID 22718631); TG(18:3(9Z,12Z,15Z)/22:1(13Z)/22:5(7Z,10Z,13Z,16Z,19Z)) (PMID 22718631); TG(18:3(9Z,12Z,15Z)/22:1(13Z)/22:6(4Z,7Z,10Z,13Z,16Z,19Z)) (PMID 22718631); TG(18:3(9Z,12Z,15Z)/22:1(13Z)/O-18:0) (PMID 22718631); TG(18:3(9Z,12Z,15Z)/24:1(15Z)/18:3(9Z,12Z,15Z)) (PMID 22718631); TG(18:3(9Z,12Z,15Z)/24:1(15Z)/18:4(6Z,9Z,12Z,15Z)) (PMID 22718631); TG(18:3(9Z,12Z,15Z)/24:1(15Z)/20:4(8Z,11Z,14Z,17Z)) (PMID 22718631); TG(18:3(9Z,12Z,15Z)/24:1(15Z)/20:5(5Z,8Z,11Z,14Z,17Z)) (PMID 22718631)